Valine, leucine, and isoleucine metabolism in Bacteroides acidifaciens JCM 10556
Subsystem of AGORA2 Bacteroides acidifaciens JCM 10556, a genome-scale metabolic model of Bacteroides acidifaciens JCM 10556, version 2.01. It holds 20 reactions and 13 genes.

1. (R)-2,3-Dihydroxy-3-methylpentanoate:NADP+ oxidoreductase (23DHMPO), EC 1.1.1.86
   (R)-2,3-Dihydroxy-3-methylpentanoate + NADP+ <=> (R)-3-Hydroxy-3-methyl-2-oxopentanoate + H+ + NADPH  (cytosol)
   Genes: Bacteroides_acidifaciens_JCM_10556__.RAST.CDS.4079
   MetaNetX MNXR83171

2. (S)-2-Aceto-2-hydroxybutanoate isomerase (2AHBUTI), EC 1.1.1.86, 5.4.99.3
   (S)-2-Aceto-2-hydroxybutanoate <=> (R)-3-Hydroxy-3-methyl-2-oxopentanoate  (cytosol)
   Genes: Bacteroides_acidifaciens_JCM_10556__.RAST.CDS.4079
   MetaNetX MNXR76597

3. dihydroxy-acid dehydratase (2,3-dihydroxy-3-methylbutanoate) (DHAD1), EC 4.2.1.9
   (R)-2,3-Dihydroxy-3-methylbutanoate => 3-methyl-2-oxobutanoate + H2O  (cytosol)
   Genes: Bacteroides_acidifaciens_JCM_10556__.RAST.CDS.4074 or Bacteroides_acidifaciens_JCM_10556__.RAST.CDS.4073
   MetaNetX MNXR68691

4. 3-methyl-2-oxobutanoate synthase (3MOBS), EC 2.3.3.13, 4.1.3.12
   3-Carboxy-3-hydroxy-4-methylpentanoate + CoA + H+ <=> 3-methyl-2-oxobutanoate + Acetyl-CoA + H2O  (cytosol)
   Genes: Bacteroides_acidifaciens_JCM_10556__.RAST.CDS.1063
   MetaNetX MNXR3135

5. Valine Transaminase (VALTA), EC 2.6.1.42, 2.6.1.6
   2-Oxoglutarate + L-valine <=> 3-methyl-2-oxobutanoate + L-glutamate  (cytosol)
   Genes: Bacteroides_acidifaciens_JCM_10556__.RAST.CDS.2954
   KEGG R01214; MetaNetX MNXR96230

6. Isoleucine Transaminase (ILETA), EC 2.6.1.42
   2-Oxoglutarate + L-isoleucine <=> 3-methyl-2-oxopentanoate + L-glutamate  (cytosol)
   Genes: Bacteroides_acidifaciens_JCM_10556__.RAST.CDS.2954
   Rhea 24804; KEGG R02199; MetaNetX MNXR96228

7. 2-oxoisovalerate dehydrogenase (acylating; 3-methyl-2-oxopentanoate) (OIVD3), EC 1.2.1.25
   3-methyl-2-oxopentanoate + CoA + NAD+ => 2-methylbutanoyl-CoA(4-) + CO2 + NADH  (cytosol)
   MetaNetX MNXR79602

8. Leucine Transaminase (LEUTA), EC 2.6.1.42, 2.6.1.6, 2.6.1.67
   2-Oxoglutarate + L-leucine <=> 4-methyl-2-oxopentanoate + L-glutamate  (cytosol)
   Genes: Bacteroides_acidifaciens_JCM_10556__.RAST.CDS.2954
   Rhea 18324; KEGG R01090; MetaNetX MNXR96229

9. 2-oxoisovalerate dehydrogenase (acylating; 4-methyl-2-oxopentaoate) (OIVD1r), EC 1.2.1.25
   4-methyl-2-oxopentanoate + CoA + NAD+ <=> CO2 + Isovaleryl-CoA + NADH  (cytosol)
   MetaNetX MNXR3955

10. Dihydroxy-acid dehydratase (2,3-dihydroxy-3-methylpentanoate) (DHAD2), EC 4.2.1.9
   (R)-2,3-Dihydroxy-3-methylpentanoate => 3-methyl-2-oxopentanoate + H2O  (cytosol)
   Genes: Bacteroides_acidifaciens_JCM_10556__.RAST.CDS.4074 or Bacteroides_acidifaciens_JCM_10556__.RAST.CDS.4073
   MetaNetX MNXR79704

11. 3-isopropylmalate dehydrogenase (EC 1.1.1.85) (IPMDr)
   3-Carboxy-2-hydroxy-4-methylpentanoate + NAD+ <=> 3-Carboxy-4-methyl-2-oxopentanoate + H+ + NADH  (cytosol)
   Genes: Bacteroides_acidifaciens_JCM_10556__.RAST.CDS.1067
   MetaNetX MNXR3132

12. 3-isopropylmalate dehydratase (IPPMIa), EC 4.2.1.33
   3-Carboxy-2-hydroxy-4-methylpentanoate <=> 2-Isopropylmaleate + H2O  (cytosol)
   Genes: Bacteroides_acidifaciens_JCM_10556__.RAST.CDS.1065 or Bacteroides_acidifaciens_JCM_10556__.RAST.CDS.1064 or (Bacteroides_acidifaciens_JCM_10556__.RAST.CDS.1064 and Bacteroides_acidifaciens_JCM_10556__.RAST.CDS.1065)
   MetaNetX MNXR3134

13. 2-isopropylmalate hydratase (IPPMIb), EC 4.2.1.33
   2-Isopropylmaleate + H2O <=> 3-Carboxy-3-hydroxy-4-methylpentanoate  (cytosol)
   Genes: Bacteroides_acidifaciens_JCM_10556__.RAST.CDS.1065 or Bacteroides_acidifaciens_JCM_10556__.RAST.CDS.1064 or (Bacteroides_acidifaciens_JCM_10556__.RAST.CDS.1065 and Bacteroides_acidifaciens_JCM_10556__.RAST.CDS.1064)
   MetaNetX MNXR3133

14. ketol-acid reductoisomerase (2,3-dihydroxy-3-methylbutanoate) (KARA1), EC 1.1.1.86
   (R)-2,3-Dihydroxy-3-methylbutanoate + NADP+ <=> (S)-2-Acetolactate + H+ + NADPH  (cytosol)
   Genes: Bacteroides_acidifaciens_JCM_10556__.RAST.CDS.4079
   MetaNetX MNXR69294

15. 2-Acetolactate pyruvate-lyase (carboxylating) (ACLS_b), EC 2.2.1.6
   (S)-2-Acetolactate + Thiamine diphosphate <=> Hydroxy ethyl Thiamin diphosphate + Pyruvate  (cytosol)
   Genes: Bacteroides_acidifaciens_JCM_10556__.RAST.CDS.4077 and (Bacteroides_acidifaciens_JCM_10556__.RAST.CDS.4075 or Bacteroides_acidifaciens_JCM_10556__.RAST.CDS.4076)
   MetaNetX MNXR70454

16. (S)-2-Aceto-2-hydroxybutanoate pyruvate-lyase (carboxylating) (ACHBPL), EC 2.2.1.6
   2-Oxobutanoate + Hydroxy ethyl Thiamin diphosphate <=> (S)-2-Aceto-2-hydroxybutanoate + Thiamine diphosphate  (cytosol)
   Genes: (Bacteroides_acidifaciens_JCM_10556__.RAST.CDS.4076 or Bacteroides_acidifaciens_JCM_10556__.RAST.CDS.4075) and Bacteroides_acidifaciens_JCM_10556__.RAST.CDS.4077
   MetaNetX MNXR79679

17. pyruvatethiamin diphosphate acetaldehydetransferase (ACLS_a), EC 2.2.1.6
   H+ + Pyruvate + Thiamine diphosphate => CO2 + Hydroxy ethyl Thiamin diphosphate  (cytosol)
   Genes: (Bacteroides_acidifaciens_JCM_10556__.RAST.CDS.4075 or Bacteroides_acidifaciens_JCM_10556__.RAST.CDS.4076) and Bacteroides_acidifaciens_JCM_10556__.RAST.CDS.4077
   MetaNetX MNXR73600

18. (S)-2-Acetolactate isomerase (ALACI), EC 5.4.99.3, 1.1.1.86
   (S)-2-Acetolactate <=> 2-Oxo-3-hydroxyisovalerate  (cytosol)
   Genes: Bacteroides_acidifaciens_JCM_10556__.RAST.CDS.4079
   MetaNetX MNXR74397

19. ketol-acid reductoisomerase (2,3-dihydroxy-3-methylbutanoate) (KARA3), EC 1.1.1.86
   (R)-2,3-Dihydroxy-3-methylbutanoate + NADP+ <=> 2-Oxo-3-hydroxyisovalerate + H+ + NADPH  (cytosol)
   Genes: Bacteroides_acidifaciens_JCM_10556__.RAST.CDS.4079
   MetaNetX MNXR74267

20. Methylmalonyl Coenzyme A Decarboxylase (MMCD), EC 4.1.1.9
   H+ + (S)-methylmalonyl-CoA(5-) => CO2 + Propanoyl-CoA  (cytosol)
   Genes: Bacteroides_acidifaciens_JCM_10556__.RAST.CDS.4061 or Bacteroides_acidifaciens_JCM_10556__.RAST.CDS.4064
   MetaNetX MNXR74464

Genes: Bacteroides_acidifaciens_JCM_10556__.RAST.CDS.4079, Bacteroides_acidifaciens_JCM_10556__.RAST.CDS.1063, Bacteroides_acidifaciens_JCM_10556__.RAST.CDS.4076, Bacteroides_acidifaciens_JCM_10556__.RAST.CDS.4075, Bacteroides_acidifaciens_JCM_10556__.RAST.CDS.4077, Bacteroides_acidifaciens_JCM_10556__.RAST.CDS.4074, Bacteroides_acidifaciens_JCM_10556__.RAST.CDS.4073, Bacteroides_acidifaciens_JCM_10556__.RAST.CDS.2954, Bacteroides_acidifaciens_JCM_10556__.RAST.CDS.1067, Bacteroides_acidifaciens_JCM_10556__.RAST.CDS.1065, Bacteroides_acidifaciens_JCM_10556__.RAST.CDS.1064, Bacteroides_acidifaciens_JCM_10556__.RAST.CDS.4061, Bacteroides_acidifaciens_JCM_10556__.RAST.CDS.4064